One subsystem of Achromobacter xylosoxidans GCA_040438975.1 (cristalzucsd/Achromobacter_xylosoxidans), a genome-scale metabolic model of Achromobacter xylosoxidans: 260 reactions and 219 genes (part 1 of 2).
The model file names no subsystems; reactions are grouped by the subsystem or pathway that their identifiers have in BiGG, VMH, KEGG or MetaCyc, so a group may be only a fragment of its pathway.

reaction | equation | compartment | EC | gene rule | PMID
Sucrose transport via PEP:Pyr  (periplasm) | Phosphoenolpyruvate [cytoplasm] + Sucrose [periplasm] → Pyruvate [cytoplasm] + Sucrose 6-phosphate [cytoplasm] | several | - | G_XCG88340__46__1 [XCG88340.1] | -
Pyruvate reversible transport via proton symport (periplasm) | Pyruvate [periplasm] + H+ [periplasm] ⇌ H+ [cytoplasm] + Pyruvate [cytoplasm] | several | - | - | -
Taurine transport via ABC system (periplasm) | ATP [cytoplasm] + H2O [cytoplasm] + Taurine [periplasm] → H+ [cytoplasm] + ADP [cytoplasm] + Phosphate [cytoplasm] + Taurine [cytoplasm] | several | 3.6.3.36 | G_XCG88388__46__1 [XCG88388.1] or G_XCG88386__46__1 [XCG88386.1] or G_XCG89154__46__1 [XCG89154.1] or G_XCG94039__46__1 [XCG94039.1] or G_XCG94040__46__1 [XCG94040.1] | -
2-oxoglutarate reversible transport via symport (periplasm) | H+ [periplasm] + 2-Oxoglutarate [periplasm] ⇌ 2-Oxoglutarate [cytoplasm] + H+ [cytoplasm] | several | - | G_XCG89030__46__1 [XCG89030.1] or G_XCG89030__46__1 [XCG89030.1] or G_XCG90940__46__1 [XCG90940.1] | -
Trehalose transport via PEP:Pyr PTS (periplasm) | Phosphoenolpyruvate [cytoplasm] + Trehalose [periplasm] → Alpha,alpha'-Trehalose 6-phosphate [cytoplasm] + Pyruvate [cytoplasm] | several | 2.7.1.69 | G_XCG93662__46__1 [XCG93662.1] | -
L-valine transport via ABC system (periplasm) | L-Valine [periplasm] + ATP [cytoplasm] + H2O [cytoplasm] → H+ [cytoplasm] + ADP [cytoplasm] + Phosphate [cytoplasm] + L-Valine [cytoplasm] | several | - | (G_XCG92811__46__1 [XCG92811.1] or G_XCG93828__46__1 [XCG93828.1] or G_XCG93828__46__1 [XCG93828.1] or G_XCG94154__46__1 [XCG94154.1] or G_XCG88954__46__1 [XCG88954.1] or G_XCG90684__46__1 [XCG90684.1] or G_XCG94268__46__1 [XCG94268.1]) and (G_XCG93827__46__1 [XCG93827.1] or G_XCG93752__46__1 [XCG93752.1] or G_XCG88955__46__1 [XCG88955.1] or G_XCG89732__46__1 [XCG89732.1] or G_XCG90683__46__1 [XCG90683.1] or G_XCG90717__46__1 [XCG90717.1]) and (G_XCG93826__46__1 [XCG93826.1] or G_XCG88956__46__1 [XCG88956.1] or G_XCG90682__46__1 [XCG90682.1]) and (G_XCG93825__46__1 [XCG93825.1] or G_XCG88957__46__1 [XCG88957.1] or G_XCG90681__46__1 [XCG90681.1]) and (G_XCG93824__46__1 [XCG93824.1] or G_XCG93814__46__1 [XCG93814.1]) | -
Acetoacetate transport via proton symport  (periplasm) | H+ [periplasm] + Acetoacetate [periplasm] ⇌ H+ [cytoplasm] + Acetoacetate [cytoplasm] | several | - | G_XCG90700__46__1 [XCG90700.1] | -
N-acetyl-D-mannosamine transport via PTS  (periplasm) | Phosphoenolpyruvate [cytoplasm] + N-Acetyl-D-mannosamine [periplasm] → N-Acetyl-D-mannosamine 6-phosphate [cytoplasm] + Pyruvate [cytoplasm] | several | - | - | -
Adenine transport via proton symport (reversible) (periplasm) | H+ [periplasm] + Adenine [periplasm] ⇌ H+ [cytoplasm] + Adenine [cytoplasm] | several | - | G_XCG90624__46__1 [XCG90624.1] or G_XCG93711__46__1 [XCG93711.1] or G_XCG93711__46__1 [XCG93711.1] | -
CO2 transporter via diffusion (periplasm) | CO2 [periplasm] ⇌ CO2 [cytoplasm] | several | - | none (spontaneous) | -
L-alanine transport via ABC system (periplasm) | ATP [cytoplasm] + H2O [cytoplasm] + L-Alanine [periplasm] → H+ [cytoplasm] + ADP [cytoplasm] + Phosphate [cytoplasm] + L-Alanine [cytoplasm] | several | - | (G_XCG92811__46__1 [XCG92811.1] or G_XCG93828__46__1 [XCG93828.1] or G_XCG93828__46__1 [XCG93828.1] or G_XCG94154__46__1 [XCG94154.1] or G_XCG88954__46__1 [XCG88954.1] or G_XCG90684__46__1 [XCG90684.1] or G_XCG94268__46__1 [XCG94268.1]) and (G_XCG93827__46__1 [XCG93827.1] or G_XCG93752__46__1 [XCG93752.1] or G_XCG88955__46__1 [XCG88955.1] or G_XCG89732__46__1 [XCG89732.1] or G_XCG90683__46__1 [XCG90683.1] or G_XCG90717__46__1 [XCG90717.1]) and (G_XCG93826__46__1 [XCG93826.1] or G_XCG88956__46__1 [XCG88956.1] or G_XCG90682__46__1 [XCG90682.1]) and (G_XCG93825__46__1 [XCG93825.1] or G_XCG88957__46__1 [XCG88957.1] or G_XCG90681__46__1 [XCG90681.1]) and (G_XCG93824__46__1 [XCG93824.1] or G_XCG93814__46__1 [XCG93814.1]) | -
Nicotinic acid uptake (periplasm) | Nicotinate [periplasm] → Nicotinate [cytoplasm] | several | - | - | -
Cytosine transport in via proton symport (periplasm) | H+ [periplasm] + Cytosine [periplasm] → H+ [cytoplasm] + Cytosine [cytoplasm] | several | - | - | -
Acetaldehyde reversible transport (periplasm) | Acetaldehyde [periplasm] ⇌ Acetaldehyde [cytoplasm] | several | - | none (spontaneous) | -
Butanesulfonate transport via ABC system (periplasm) | ATP [cytoplasm] + Butanesulfonate [periplasm] + H2O [cytoplasm] → H+ [cytoplasm] + ADP [cytoplasm] + Phosphate [cytoplasm] + Butanesulfonate [cytoplasm] | several | - | (G_XCG91477__46__1 [XCG91477.1] and G_XCG91472__46__1 [XCG91472.1] and G_XCG91470__46__1 [XCG91470.1]) or (G_XCG88388__46__1 [XCG88388.1] and G_XCG88386__46__1 [XCG88386.1] and (G_XCG88387__46__1 [XCG88387.1] or G_XCG88387__46__1 [XCG88387.1])) | -
Butyrate transport via proton symport, reversible (periplasm) | H+ [periplasm] + Butyrate (n-C4:0) [periplasm] ⇌ H+ [cytoplasm] + Butyrate (n-C4:0) [cytoplasm] | several | - | G_XCG90700__46__1 [XCG90700.1] | -
Phenylacetaldehyde reversible transport via proton symport (periplasm) | H+ [periplasm] + Phenylacetaldehyde [periplasm] ⇌ H+ [cytoplasm] + Phenylacetaldehyde [cytoplasm] | several | - | - | -
Isethionate transport via ABC system (periplasm) | Isethionic acid [periplasm] + ATP [cytoplasm] + H2O [cytoplasm] → H+ [cytoplasm] + ADP [cytoplasm] + Phosphate [cytoplasm] + Isethionic acid [cytoplasm] | several | - | (G_XCG88388__46__1 [XCG88388.1] and G_XCG88386__46__1 [XCG88386.1] and (G_XCG88387__46__1 [XCG88387.1] or G_XCG88387__46__1 [XCG88387.1])) or (G_XCG91477__46__1 [XCG91477.1] and G_XCG91472__46__1 [XCG91472.1] and G_XCG91470__46__1 [XCG91470.1]) or G_XCG94039__46__1 [XCG94039.1] | -
Na+/myo-inositol symporter (periplasm) | Sodium [periplasm] + Myo-Inositol [periplasm] → Myo-Inositol [cytoplasm] + Sodium [cytoplasm] | several | - | - | -
Formaldehyde transport via diffusion (periplasm) | Formaldehyde [periplasm] ⇌ Formaldehyde [cytoplasm] | several | - | none (spontaneous) | -
L-lactate reversible transport via proton symport (periplasm) | H+ [periplasm] + L-Lactate [periplasm] ⇌ H+ [cytoplasm] + L-Lactate [cytoplasm] | several | - | - | -
Malate transport via proton symport (3 H) (periplasm) | 3 H+ [periplasm] + L-Malate [periplasm] → 3 H+ [cytoplasm] + L-Malate [cytoplasm] | several | - | G_XCG92221__46__1 [XCG92221.1] or G_XCG90913__46__1 [XCG90913.1] or G_XCG92250__46__1 [XCG92250.1] or G_XCG91304__46__1 [XCG91304.1] or G_XCG88406__46__1 [XCG88406.1] | -
Succinate:malate antiporter (periplasm) | L-Malate [periplasm] + Succinate [cytoplasm] ⇌ Succinate [periplasm] + L-Malate [cytoplasm] | several | - | - | -
Succinate transport via proton symport (2 H) (periplasm) | 2 H+ [periplasm] + Succinate [periplasm] → 2 H+ [cytoplasm] + Succinate [cytoplasm] | several | - | G_XCG93011__46__1 [XCG93011.1] or G_XCG90004__46__1 [XCG90004.1] | -
Succinate:fumarate antiporter (periplasm) | Fumarate [periplasm] + Succinate [cytoplasm] ⇌ Succinate [periplasm] + Fumarate [cytoplasm] | several | - | - | -
Fumarate transport via diffusion in (periplasm) | Fumarate [periplasm] ⇌ Fumarate [cytoplasm] | several | - | G_XCG89733__46__1 [XCG89733.1] | -
Succinate transport via diffusion in (periplasm) | Succinate [periplasm] ⇌ Succinate [cytoplasm] | several | - | G_XCG89733__46__1 [XCG89733.1] | -
Citrate transport via succinate antiport (periplasm) | Citrate [periplasm] + Succinate [cytoplasm] → Succinate [periplasm] + Citrate [cytoplasm] | several | - | G_XCG90855__46__1 [XCG90855.1] | -
Tartrate/succinate antiporter (periplasm) | L-tartrate [periplasm] + Succinate [cytoplasm] ⇌ L-tartrate [cytoplasm] + Succinate [periplasm] | several | - | G_XCG90855__46__1 [XCG90855.1] | -
NMN permease (periplasm) | NMN [periplasm] → NMN [cytoplasm] | several | - | G_XCG93276__46__1 [XCG93276.1] or G_XCG92708__46__1 [XCG92708.1] | -
Pantothenate sodium symporter (periplasm) | (R)-Pantothenate [periplasm] + Sodium [periplasm] → (R)-Pantothenate [cytoplasm] + Sodium [cytoplasm] | several | - | - | -
D-methionine transport via ABC system (periplasm) | ATP [cytoplasm] + H2O [cytoplasm] + D-Methionine [periplasm] → H+ [cytoplasm] + D-Methionine [cytoplasm] + ADP [cytoplasm] + Phosphate [cytoplasm] | several | - | ((G_XCG91468__46__1 [XCG91468.1] or G_XCG91476__46__1 [XCG91476.1] or G_XCG92057__46__1 [XCG92057.1] or G_XCG93843__46__1 [XCG93843.1] or G_XCG89100__46__1 [XCG89100.1] or G_XCG90737__46__1 [XCG90737.1] or G_XCG90851__46__1 [XCG90851.1]) and (G_XCG91474__46__1 [XCG91474.1] or G_XCG92055__46__1 [XCG92055.1] or G_XCG92055__46__1 [XCG92055.1])) or G_XCG91475__46__1 [XCG91475.1] or G_XCG92056__46__1 [XCG92056.1] or G_XCG89098__46__1 [XCG89098.1] | -
L-isoleucine transport via ABC system (periplasm) | ATP [cytoplasm] + L-Isoleucine [periplasm] + H2O [cytoplasm] → H+ [cytoplasm] + ADP [cytoplasm] + Phosphate [cytoplasm] + L-Isoleucine [cytoplasm] | several | - | (G_XCG92811__46__1 [XCG92811.1] or G_XCG93828__46__1 [XCG93828.1] or G_XCG93828__46__1 [XCG93828.1] or G_XCG94154__46__1 [XCG94154.1] or G_XCG88954__46__1 [XCG88954.1] or G_XCG90684__46__1 [XCG90684.1] or G_XCG94268__46__1 [XCG94268.1]) and (G_XCG93827__46__1 [XCG93827.1] or G_XCG93752__46__1 [XCG93752.1] or G_XCG88955__46__1 [XCG88955.1] or G_XCG89732__46__1 [XCG89732.1] or G_XCG90683__46__1 [XCG90683.1] or G_XCG90717__46__1 [XCG90717.1]) and (G_XCG93826__46__1 [XCG93826.1] or G_XCG88956__46__1 [XCG88956.1] or G_XCG90682__46__1 [XCG90682.1]) and (G_XCG93825__46__1 [XCG93825.1] or G_XCG88957__46__1 [XCG88957.1] or G_XCG90681__46__1 [XCG90681.1]) and (G_XCG93824__46__1 [XCG93824.1] or G_XCG93814__46__1 [XCG93814.1]) | -
Putrescine transport via ABC system (periplasm) | Putrescine [periplasm] + ATP [cytoplasm] + H2O [cytoplasm] → H+ [cytoplasm] + ADP [cytoplasm] + Phosphate [cytoplasm] + Putrescine [cytoplasm] | several | 3.6.3.31 | (G_XCG92915__46__1 [XCG92915.1] and G_XCG92916__46__1 [XCG92916.1] and G_XCG92914__46__1 [XCG92914.1] and G_XCG92917__46__1 [XCG92917.1]) or (G_XCG89771__46__1 [XCG89771.1] and (G_XCG89772__46__1 [XCG89772.1] or G_XCG93736__46__1 [XCG93736.1]) and G_XCG89774__46__1 [XCG89774.1] and G_XCG89773__46__1 [XCG89773.1]) | -
Putrescine/ornithine antiporter (periplasm) | Putrescine [periplasm] + Ornithine [cytoplasm] ⇌ Ornithine [periplasm] + Putrescine [cytoplasm] | several | - | G_XCG92142__46__1 [XCG92142.1] | -
Ornithine transport via ABC system (periplasm) | ATP [cytoplasm] + Ornithine [periplasm] + H2O [cytoplasm] → H+ [cytoplasm] + ADP [cytoplasm] + Phosphate [cytoplasm] + Ornithine [cytoplasm] | several | 3.6.3.21 | G_XCG88937__46__1 [XCG88937.1] and G_XCG94249__46__1 [XCG94249.1] and G_XCG90171__46__1 [XCG90171.1] | -
Crotonobetaine transport via ABC system (periplasm) | Crotonobetaine [periplasm] + ATP [cytoplasm] + H2O [cytoplasm] → H+ [cytoplasm] + Crotonobetaine [cytoplasm] + ADP [cytoplasm] + Phosphate [cytoplasm] | several | - | (G_XCG89726__46__1 [XCG89726.1] or G_XCG92476__46__1 [XCG92476.1]) and G_XCG89724__46__1 [XCG89724.1] | -
Glycerol transport via channel (periplasm) | Glycerol [cytoplasm] ⇌ Glycerol [periplasm] | several | - | - | -
H2O transport via diffusion (periplasm) | H2O [periplasm] ⇌ H2O [cytoplasm] | several | - | G_XCG88898__46__1 [XCG88898.1] | -
Na+/glutamate symport (periplasm) | Sodium [periplasm] + L-Glutamate [periplasm] → L-Glutamate [cytoplasm] + Sodium [cytoplasm] | several | - | G_XCG91956__46__1 [XCG91956.1] | -
4-aminobutyrate/glutamate antiport (periplasm) | 4-Aminobutanoate [cytoplasm] + L-Glutamate [periplasm] ⇌ 4-Aminobutanoate [periplasm] + L-Glutamate [cytoplasm] | several | - | G_XCG90166__46__1 [XCG90166.1] | -
4-aminobutyrate transport in via proton symport (periplasm) | H+ [periplasm] + 4-Aminobutanoate [periplasm] → H+ [cytoplasm] + 4-Aminobutanoate [cytoplasm] | several | - | G_XCG94218__46__1 [XCG94218.1] | -
L-glutamate transport via proton symport, reversible (periplasm) | H+ [periplasm] + L-Glutamate [periplasm] ⇌ H+ [cytoplasm] + L-Glutamate [cytoplasm] | several | - | G_XCG93011__46__1 [XCG93011.1] | -
Glyceraldehyde facilitated diffusion (periplasm) | D-Glyceraldehyde [periplasm] ⇌ D-Glyceraldehyde [cytoplasm] | several | - | G_XCG88898__46__1 [XCG88898.1] | -
D-galacturonate transport via proton symport, reversible (periplasm) | H+ [periplasm] + D-Galacturonate [periplasm] ⇌ H+ [cytoplasm] + D-Galacturonate [cytoplasm] | several | - | G_XCG90616__46__1 [XCG90616.1] or G_XCG90452__46__1 [XCG90452.1] | -
Urea transport via facilitate diffusion (periplasm) | Urea [periplasm] ⇌ Urea [cytoplasm] | several | - | G_XCG88380__46__1 [XCG88380.1] | -
Xanthine transport in via proton symport (periplasm) | H+ [periplasm] + Xanthine [periplasm] → H+ [cytoplasm] + Xanthine [cytoplasm] | several | - | G_XCG90624__46__1 [XCG90624.1] | -
Glycolate transport via proton symport, reversible (periplasm) | H+ [periplasm] + Glycolate [periplasm] ⇌ H+ [cytoplasm] + Glycolate [cytoplasm] | several | - | - | -
Guanine transport in via proton symport (periplasm) | H+ [periplasm] + Guanine [periplasm] → H+ [cytoplasm] + Guanine [cytoplasm] | several | - | G_XCG90624__46__1 [XCG90624.1] | -
Guanine transport via diffusion (periplasm) | Guanine [periplasm] ⇌ Guanine [cytoplasm] | several | - | G_XCG93711__46__1 [XCG93711.1] | -
H2s transport (periplasm) | Hydrogen sulfide [cytoplasm] → Hydrogen sulfide [periplasm] | several | - | none (spontaneous) | -
L-homoserineserine efflux via proton symport | H+ [periplasm] + L-Homoserine [cytoplasm] → H+ [cytoplasm] + L-Homoserine [periplasm] | several | - | G_XCG90747__46__1 [XCG90747.1] or G_XCG90744__46__1 [XCG90744.1] or G_XCG91245__46__1 [XCG91245.1] or G_XCG91276__46__1 [XCG91276.1] or G_XCG91303__46__1 [XCG91303.1] or G_XCG91974__46__1 [XCG91974.1] or G_XCG93269__46__1 [XCG93269.1] or G_XCG89133__46__1 [XCG89133.1] or G_XCG89537__46__1 [XCG89537.1] or G_XCG90744__46__1 [XCG90744.1] or G_XCG90800__46__1 [XCG90800.1] or G_XCG90800__46__1 [XCG90800.1] | -
Phosphatidylglycerol transport via ABC system (n-C16:1, periplasm) | Phosphatidylglycerol (dihexadec-9-enoyl, n-C16:1) [cytoplasm] + ATP [cytoplasm] + H2O [cytoplasm] → H+ [cytoplasm] + ADP [cytoplasm] + Phosphate [cytoplasm] + Phosphatidylglycerol (dihexadec-9-enoyl, n-C16:1) [periplasm] | several | - | G_XCG92940__46__1 [XCG92940.1] | -
Phosphatidylglycerophosphate transport via ABC system (n-C12:0, periplasm) | ATP [cytoplasm] + H2O [cytoplasm] + Phosphatidylglycerophosphate (didodecanoyl, n-C12:0) [cytoplasm] → H+ [cytoplasm] + ADP [cytoplasm] + Phosphate [cytoplasm] + Phosphatidylglycerophosphate (didodecanoyl, n-C12:0) [periplasm] | several | - | G_XCG92940__46__1 [XCG92940.1] | -
Phosphatidylglycerophosphate transport via ABC system (n-C16:1, periplasm) | ATP [cytoplasm] + Phosphatidylglycerophosphate (dihexadec-9-enoyl, n-C16:1) [cytoplasm] + H2O [cytoplasm] → H+ [cytoplasm] + ADP [cytoplasm] + Phosphate [cytoplasm] + Phosphatidylglycerophosphate (dihexadec-9-enoyl, n-C16:1) [periplasm] | several | - | G_XCG92940__46__1 [XCG92940.1] | -
Phosphatidylglycerophosphate transport via ABC system (n-C18:1, periplasm) | ATP [cytoplasm] + H2O [cytoplasm] + Phosphatidylglycerophosphate (dioctadec-11-enoyl, n-C18:1) [cytoplasm] → H+ [cytoplasm] + ADP [cytoplasm] + Phosphate [cytoplasm] + Phosphatidylglycerophosphate (dioctadec-11-enoyl, n-C18:1) [periplasm] | several | - | G_XCG92940__46__1 [XCG92940.1] | -
Phosphatidate transport via ABC system (n-C12:0, periplasm) | ATP [cytoplasm] + H2O [cytoplasm] + 1,2-didodecanoyl-sn-glycerol 3-phosphate [cytoplasm] → H+ [cytoplasm] + ADP [cytoplasm] + Phosphate [cytoplasm] + 1,2-didodecanoyl-sn-glycerol 3-phosphate [periplasm] | several | - | G_XCG92940__46__1 [XCG92940.1] | -
Phosphatidate transport via ABC system (n-C16:0, periplasm) | 1,2-dihexadecanoyl-sn-glycerol 3-phosphate [cytoplasm] + ATP [cytoplasm] + H2O [cytoplasm] → H+ [cytoplasm] + ADP [cytoplasm] + Phosphate [cytoplasm] + 1,2-dihexadecanoyl-sn-glycerol 3-phosphate [periplasm] | several | - | G_XCG92940__46__1 [XCG92940.1] | -
Hexanoate transport via proton symport, reversible (periplasm) | H+ [periplasm] + Hexanoate (n-C6:0) [periplasm] ⇌ H+ [cytoplasm] + Hexanoate (n-C6:0) [cytoplasm] | several | - | G_XCG90700__46__1 [XCG90700.1] | -
Sn-glycerol-3-phosphoethanolamine transport via ABC system (periplasm) | Sn-Glycero-3-phosphoethanolamine [periplasm] + ATP [cytoplasm] + H2O [cytoplasm] → H+ [cytoplasm] + ADP [cytoplasm] + Phosphate [cytoplasm] + Sn-Glycero-3-phosphoethanolamine [cytoplasm] | several | - | (G_XCG91288__46__1 [XCG91288.1] or G_XCG93821__46__1 [XCG93821.1]) and (G_XCG91289__46__1 [XCG91289.1] or G_XCG93818__46__1 [XCG93818.1]) and G_XCG93819__46__1 [XCG93819.1] and G_XCG93820__46__1 [XCG93820.1] | -
Sn-glycerol-3-phosphocholine transport via ABC system (periplasm) | ATP [cytoplasm] + Sn-Glycero-3-phosphocholine [periplasm] + H2O [cytoplasm] → H+ [cytoplasm] + Sn-Glycero-3-phosphocholine [cytoplasm] + ADP [cytoplasm] + Phosphate [cytoplasm] | several | - | (G_XCG91288__46__1 [XCG91288.1] or G_XCG93821__46__1 [XCG93821.1]) and (G_XCG91289__46__1 [XCG91289.1] or G_XCG93818__46__1 [XCG93818.1]) and G_XCG93819__46__1 [XCG93819.1] and G_XCG93820__46__1 [XCG93820.1] | -
Phosphatidate transport via ABC system (n-C18:1, periplasm) | 1,2-dioctadec-11-enoyl-sn-glycerol 3-phosphate [cytoplasm] + ATP [cytoplasm] + H2O [cytoplasm] → H+ [cytoplasm] + ADP [cytoplasm] + Phosphate [cytoplasm] + 1,2-dioctadec-11-enoyl-sn-glycerol 3-phosphate [periplasm] | several | - | G_XCG92940__46__1 [XCG92940.1] | -
Phosphatidylglycerol transport via ABC system (n-C16:0, periplasm) | ATP [cytoplasm] + Phosphatidylglycerol (dihexadecanoyl, n-C16:0) [cytoplasm] + H2O [cytoplasm] → H+ [cytoplasm] + ADP [cytoplasm] + Phosphate [cytoplasm] + Phosphatidylglycerol (dihexadecanoyl, n-C16:0) [periplasm] | several | - | G_XCG92940__46__1 [XCG92940.1] | -
Phosphatidylglycerophosphate transport via ABC system (n-C14:0, periplasm) | ATP [cytoplasm] + Phosphatidylglycerophosphate (ditetradecanoyl, n-C14:0) [cytoplasm] + H2O [cytoplasm] → H+ [cytoplasm] + ADP [cytoplasm] + Phosphate [cytoplasm] + Phosphatidylglycerophosphate (ditetradecanoyl, n-C14:0) [periplasm] | several | - | G_XCG92940__46__1 [XCG92940.1] | -
Hydrogen transport diffusion (periplasm) | Hydrogen [periplasm] ⇌ Hydrogen [cytoplasm] | several | - | none (spontaneous) | -
KDO(2)-lipid IV A transport via ABC system (periplasm) | ATP [cytoplasm] + H2O [cytoplasm] + KDO(2)-lipid IV(A) [cytoplasm] → H+ [cytoplasm] + ADP [cytoplasm] + Phosphate [cytoplasm] + KDO(2)-lipid IV(A) [periplasm] | several | - | G_XCG92940__46__1 [XCG92940.1] | -
Phosphatidylethanolamine transport via ABC system (n-C14:1, periplasm) | ATP [cytoplasm] + Phosphatidylethanolamine (ditetradec-7-enoyl, n-C14:1) [cytoplasm] + H2O [cytoplasm] → H+ [cytoplasm] + ADP [cytoplasm] + Phosphate [cytoplasm] + Phosphatidylethanolamine (ditetradec-7-enoyl, n-C14:1) [periplasm] | several | - | G_XCG92940__46__1 [XCG92940.1] | -
Phosphatidylethanolamine transport via ABC system (n-C16:0, periplasm) | ATP [cytoplasm] + Phosphatidylethanolamine (dihexadecanoyl, n-C16:0) [cytoplasm] + H2O [cytoplasm] → H+ [cytoplasm] + ADP [cytoplasm] + Phosphate [cytoplasm] + Phosphatidylethanolamine (dihexadecanoyl, n-C16:0) [periplasm] | several | - | G_XCG92940__46__1 [XCG92940.1] | -
Phosphatidylethanolamine transport via ABC system (n-C16:1, periplasm) | ATP [cytoplasm] + H2O [cytoplasm] + Phosphatidylethanolamine (dihexadec-9enoyl, n-C16:1) [cytoplasm] → H+ [cytoplasm] + ADP [cytoplasm] + Phosphate [cytoplasm] + Phosphatidylethanolamine (dihexadec-9enoyl, n-C16:1) [periplasm] | several | - | G_XCG92940__46__1 [XCG92940.1] | -
Phosphatidylglycerol transport via ABC system (n-C14:0, periplasm) | ATP [cytoplasm] + H2O [cytoplasm] + Phosphatidylglycerol (ditetradecanoyl, n-C14:0) [cytoplasm] → H+ [cytoplasm] + ADP [cytoplasm] + Phosphate [cytoplasm] + Phosphatidylglycerol (ditetradecanoyl, n-C14:0) [periplasm] | several | - | G_XCG92940__46__1 [XCG92940.1] | -
Phosphatidylglycerol transport via ABC system (n-C14:1, periplasm) | ATP [cytoplasm] + H2O [cytoplasm] + Phosphatidylglycerol (ditetradec-7-enoyl, n-C14:1) [cytoplasm] → H+ [cytoplasm] + Phosphatidylglycerol (ditetradec-7-enoyl, n-C14:1) [periplasm] + ADP [cytoplasm] + Phosphate [cytoplasm] | several | - | G_XCG92940__46__1 [XCG92940.1] | -
Phosphatidylglycerol transport via ABC system (n-C18:0, periplasm) | ATP [cytoplasm] + Phosphatidylglycerol (dioctadecanoyl, n-C18:0) [cytoplasm] + H2O [cytoplasm] → H+ [cytoplasm] + ADP [cytoplasm] + Phosphate [cytoplasm] + Phosphatidylglycerol (dioctadecanoyl, n-C18:0) [periplasm] | several | - | G_XCG92940__46__1 [XCG92940.1] | -
Phosphatidylglycerol transport via ABC system (n-C18:1, periplasm) | ATP [cytoplasm] + H2O [cytoplasm] + Phosphatidylglycerol (dioctadec-11-enoyl, n-C18:1) [cytoplasm] → H+ [cytoplasm] + ADP [cytoplasm] + Phosphate [cytoplasm] + Phosphatidylglycerol (dioctadec-11-enoyl, n-C18:1) [periplasm] | several | - | G_XCG92940__46__1 [XCG92940.1] | -
Phosphatidylglycerophosphate transport via ABC system (n-C14:1, periplasm) | Phosphatidylglycerophosphate (ditetradec-7-enoyl, n-C14:1) [cytoplasm] + ATP [cytoplasm] + H2O [cytoplasm] → H+ [cytoplasm] + ADP [cytoplasm] + Phosphate [cytoplasm] + Phosphatidylglycerophosphate (ditetradec-7-enoyl, n-C14:1) [periplasm] | several | - | G_XCG92940__46__1 [XCG92940.1] | -
Phosphatidylglycerophosphate transport via ABC system (n-C16:0, periplasm) | ATP [cytoplasm] + Phosphatidylglycerophosphate (dihexadecanoyl, n-C16:0) [cytoplasm] + H2O [cytoplasm] → H+ [cytoplasm] + Phosphatidylglycerophosphate (dihexadecanoyl, n-C16:0) [periplasm] + ADP [cytoplasm] + Phosphate [cytoplasm] | several | - | G_XCG92940__46__1 [XCG92940.1] | -
Phosphatidylglycerophosphate transport via ABC system (n-C18:0, periplasm) | ATP [cytoplasm] + H2O [cytoplasm] + Phosphatidylglycerophosphate (dioctadecanoyl, n-C18:0) [cytoplasm] → H+ [cytoplasm] + ADP [cytoplasm] + Phosphate [cytoplasm] + Phosphatidylglycerophosphate (dioctadecanoyl, n-C18:0) [periplasm] | several | - | G_XCG90399__46__1 [XCG90399.1] | -
Phosphatidate transport via ABC system (n-C14:0, periplasm) | 1,2-ditetradecanoyl-sn-glycerol 3-phosphate [cytoplasm] + ATP [cytoplasm] + H2O [cytoplasm] → H+ [cytoplasm] + ADP [cytoplasm] + Phosphate [cytoplasm] + 1,2-ditetradecanoyl-sn-glycerol 3-phosphate [periplasm] | several | - | G_XCG92940__46__1 [XCG92940.1] | -
Phosphatidylglycerol transport via ABC system (n-C12:0, periplasm) | Phosphatidylglycerol (didodecanoyl, n-C12:0) [cytoplasm] + ATP [cytoplasm] + H2O [cytoplasm] → H+ [cytoplasm] + ADP [cytoplasm] + Phosphate [cytoplasm] + Phosphatidylglycerol (didodecanoyl, n-C12:0) [periplasm] | several | - | G_XCG92940__46__1 [XCG92940.1] | -
Phosphatidylethanolamine transport via ABC system (n-C14:0, periplasm) | ATP [cytoplasm] + H2O [cytoplasm] + Phosphatidylethanolamine (ditetradecanoyl, n-C14:0) [cytoplasm] → H+ [cytoplasm] + Phosphatidylethanolamine (ditetradecanoyl, n-C14:0) [periplasm] + ADP [cytoplasm] + Phosphate [cytoplasm] | several | - | G_XCG92940__46__1 [XCG92940.1] | -
Phosphatidate transport via ABC system (n-C14:1, periplasm) | 1,2-ditetradec-7-enoyl-sn-glycerol 3-phosphate [cytoplasm] + ATP [cytoplasm] + H2O [cytoplasm] → H+ [cytoplasm] + ADP [cytoplasm] + Phosphate [cytoplasm] + 1,2-ditetradec-7-enoyl-sn-glycerol 3-phosphate [periplasm] | several | - | G_XCG92940__46__1 [XCG92940.1] | -
Phosphatidate transport via ABC system (n-C16:1, periplasm) | ATP [cytoplasm] + 1,2-dihexadec-9-enoyl-sn-glycerol 3-phosphate [cytoplasm] + H2O [cytoplasm] → H+ [cytoplasm] + ADP [cytoplasm] + Phosphate [cytoplasm] + 1,2-dihexadec-9-enoyl-sn-glycerol 3-phosphate [periplasm] | several | - | G_XCG92940__46__1 [XCG92940.1] | -
Phosphatidate transport via ABC system (n-C18:0, periplasm) | ATP [cytoplasm] + H2O [cytoplasm] + 1,2-dioctadecanoyl-sn-glycerol 3-phosphate [cytoplasm] → H+ [cytoplasm] + ADP [cytoplasm] + Phosphate [cytoplasm] + 1,2-dioctadecanoyl-sn-glycerol 3-phosphate [periplasm] | several | - | G_XCG92940__46__1 [XCG92940.1] | -
Phosphatidylethanolamine transport via ABC system (n-C12:0, periplasm) | ATP [cytoplasm] + Phosphatidylethanolamine (didodecanoyl, n-C12:0) [cytoplasm] + H2O [cytoplasm] → H+ [cytoplasm] + Phosphatidylethanolamine (didodecanoyl, n-C12:0) [periplasm] + ADP [cytoplasm] + Phosphate [cytoplasm] | several | - | G_XCG92940__46__1 [XCG92940.1] | -
Phosphatidylethanolamine transport via ABC system (n-C18:0, periplasm) | ATP [cytoplasm] + H2O [cytoplasm] + Phosphatidylethanolamine (dioctadecanoyl, n-C18:0) [cytoplasm] → H+ [cytoplasm] + ADP [cytoplasm] + Phosphate [cytoplasm] + Phosphatidylethanolamine (dioctadecanoyl, n-C18:0) [periplasm] | several | - | G_XCG92940__46__1 [XCG92940.1] | -
Phosphatidylethanolamine transport via ABC system (n-C18:1, periplasm) | ATP [cytoplasm] + Phosphatidylethanolamine (dioctadec-11-enoyl, n-C18:1) [cytoplasm] + H2O [cytoplasm] → H+ [cytoplasm] + ADP [cytoplasm] + Phosphate [cytoplasm] + Phosphatidylethanolamine (dioctadec-11-enoyl, n-C18:1) [periplasm] | several | - | G_XCG92940__46__1 [XCG92940.1] | -
Thiol:disulfide reductase (DsbG) | Fused thiol:disulfide interchange protein (reduced) [cytoplasm] + Periplasmic disulfide isomerase/thiol-disulphide oxidase (oxidized) [periplasm] → Fused thiol:disulfide interchange protein (oxidized) [cytoplasm] + Periplasmic disulfide isomerase/thiol-disulphide oxidase (reduced) [periplasm] | several | - | G_XCG90334__46__1 [XCG90334.1] or G_XCG94288__46__1 [XCG94288.1] | -
L-alanine transport in via sodium symport (periplasm) | Sodium [periplasm] + L-Alanine [periplasm] → L-Alanine [cytoplasm] + Sodium [cytoplasm] | several | - | - | -
Methanol reversible transport via diffusion (periplasm) | Methanol [periplasm] ⇌ Methanol [cytoplasm] | several | - | none (spontaneous) | -
Ethanol reversible transport via diffusion (periplasm) | Ethanol [periplasm] ⇌ Ethanol [cytoplasm] | several | - | none (spontaneous) | -
Dimethyl sulfoxide transport via diffusion (periplasm) | Dimethyl sulfoxide [periplasm] ⇌ Dimethyl sulfoxide [cytoplasm] | several | - | none (spontaneous) | -
Pyridoxal import | Pyridoxal [periplasm] → Pyridoxal [cytoplasm] | several | - | - | -
Na+/ 2,3-Dioxo-L-gulonate symport (periplasm) | Sodium [periplasm] + 2,3-Dioxo-L-gulonate [periplasm] → 2,3-Dioxo-L-gulonate [cytoplasm] + Sodium [cytoplasm] | several | - | G_XCG93139__46__1 [XCG93139.1] and G_XCG93138__46__1 [XCG93138.1] | -
L-tryptophan transport out (periplasm) | L-Tryptophan [cytoplasm] → L-Tryptophan [periplasm] | several | - | G_XCG92872__46__1 [XCG92872.1] | -
L-tyrosine transport out (periplasm) | L-Tyrosine [cytoplasm] → L-Tyrosine [periplasm] | several | - | G_XCG92872__46__1 [XCG92872.1] | -
L-phenylalanine transport out (periplasm) | L-Phenylalanine [cytoplasm] → L-Phenylalanine [periplasm] | several | - | G_XCG92872__46__1 [XCG92872.1] | -
Quinate transport (periplasm) | Quinate [periplasm] ⇌ Quinate [cytoplasm] | several | - | - | -
Cystine efflux transport | L Cystine [cytoplasm] → L Cystine [periplasm] | several | - | G_XCG92543__46__1 [XCG92543.1] | -
4-hydroxybenzoate transport out via antiporter | H+ [periplasm] + 4-Hydroxybenzoate [cytoplasm] → H+ [cytoplasm] + 4-Hydroxybenzoate [periplasm] | several | - | G_XCG88412__46__1 [XCG88412.1] | -
L-isoleucine reversible transport via proton symport (periplasm) | H+ [periplasm] + L-Isoleucine [periplasm] → H+ [cytoplasm] + L-Isoleucine [cytoplasm] | several | - | - | -
1-O-methyl-Beta-D-glucuronate transport via proton symport (periplasm) | H+ [periplasm] + 1-O-methyl-Beta-D-glucuronate [periplasm] → 1-O-methyl-Beta-D-glucuronate [cytoplasm] + H+ [cytoplasm] | several | - | - | -
Copper transport out via permease (no H+) | Cu+ [cytoplasm] → Cu+ [periplasm] | several | - | G_XCG93455__46__1 [XCG93455.1] or G_XCG89762__46__1 [XCG89762.1] or G_XCG91327__46__1 [XCG91327.1] or G_XCG89762__46__1 [XCG89762.1] or G_XCG89455__46__1 [XCG89455.1] or G_XCG89244__46__1 [XCG89244.1] or G_XCG89244__46__1 [XCG89244.1] | -
Uric acid transporter | H+ [periplasm] + Urate [periplasm] → H+ [cytoplasm] + Urate [cytoplasm] | several | - | G_XCG89929__46__1 [XCG89929.1] or G_XCG90624__46__1 [XCG90624.1] | -
L-valine reversible transport via proton symport (periplasm) | L-Valine [periplasm] + H+ [periplasm] → H+ [cytoplasm] + L-Valine [cytoplasm] | several | - | - | -
(S)-Propane-1,2-diol facilitated transport (periplasm) | (S)-Propane-1,2-diol [periplasm] ⇌ (S)-Propane-1,2-diol [cytoplasm] | several | - | - | -
Fumarate transport via proton symport (3 H) (periplasm) | Fumarate [periplasm] + 3 H+ [periplasm] → 3 H+ [cytoplasm] + Fumarate [cytoplasm] | several | - | - | -
Xanthosine transport via proton symport (periplasm) | H+ [periplasm] + Xanthosine [periplasm] ⇌ H+ [cytoplasm] + Xanthosine [cytoplasm] | several | - | G_XCG91196__46__1 [XCG91196.1] | -
L-ascorbate transport via PEP:Pyr PTS (periplasm) | Phosphoenolpyruvate [cytoplasm] + L-Ascorbate [periplasm] → L-ascorbate-6-phosphate [cytoplasm] + Pyruvate [cytoplasm] | several | - | G_XCG94140__46__1 [XCG94140.1] | -
2-O-alpha-mannosyl-D-glycerate transport via PEP:Pyr PTS (periplasm) | Phosphoenolpyruvate [cytoplasm] + 2(alpha-D-Mannosyl)-D-glycerate [periplasm] → 2(alpha-D-Mannosyl-6-phosphate)-D-glycerate [cytoplasm] + Pyruvate [cytoplasm] | several | - | G_XCG90839__46__1 [XCG90839.1] and G_XCG94140__46__1 [XCG94140.1] | -
Mannitol transport via PEP:Pyr PTS (periplasm) | Phosphoenolpyruvate [cytoplasm] + D-Mannitol [periplasm] → D-Mannitol 1-phosphate [cytoplasm] + Pyruvate [cytoplasm] | several | - | G_XCG94140__46__1 [XCG94140.1] | -
D-glucose transport via PEP:Pyr PTS (periplasm) | Phosphoenolpyruvate [cytoplasm] + D-Glucose [periplasm] → D-Glucose 6-phosphate [cytoplasm] + Pyruvate [cytoplasm] | several | - | G_XCG94140__46__1 [XCG94140.1] | -
N-acetylmuramate transport via PEP:Pyr PTS (periplasm) | Phosphoenolpyruvate [cytoplasm] + N-Acetylmuramate [periplasm] → N-acetylmuramate 6-phosphate [cytoplasm] + Pyruvate [cytoplasm] | several | - | G_XCG94140__46__1 [XCG94140.1] | -
D-mannose transport via PEP:Pyr PTS (periplasm) | D-Mannose [periplasm] + Phosphoenolpyruvate [cytoplasm] → D-Mannose 6-phosphate [cytoplasm] + Pyruvate [cytoplasm] | several | - | G_XCG94140__46__1 [XCG94140.1] | -
Maltose transport via PEP:Pyr PTS (periplasm) | Maltose [periplasm] + Phosphoenolpyruvate [cytoplasm] → Maltose 6'-phosphate [cytoplasm] + Pyruvate [cytoplasm] | several | - | G_XCG94140__46__1 [XCG94140.1] | -
Fructose transport via PEP:Pyr PTS (f6p generating) (periplasm) | Phosphoenolpyruvate [cytoplasm] + D-Fructose [periplasm] → D-Fructose 6-phosphate [cytoplasm] + Pyruvate [cytoplasm] | several | - | G_XCG94140__46__1 [XCG94140.1] | -
D-glucosamine transport via PEP:Pyr PTS (periplasm) | Phosphoenolpyruvate [cytoplasm] + D-Glucosamine [periplasm] → D-Glucosamine 6-phosphate [cytoplasm] + Pyruvate [cytoplasm] | several | - | G_XCG94140__46__1 [XCG94140.1] | -
2-Deoxy-D-glucose transport via PEP:Pyr PTS (periplasm) | Phosphoenolpyruvate [cytoplasm] + 2 Deoxy D glucose [periplasm] → 2 Deoxy D glucose 6 phosphate [cytoplasm] + Pyruvate [cytoplasm] | several | - | G_XCG94140__46__1 [XCG94140.1] | -
Arbutin transport via PEP:Pyr PTS (periplasm) | Phosphoenolpyruvate [cytoplasm] + Arbutin [periplasm] → Arbutin 6-phosphate [cytoplasm] + Pyruvate [cytoplasm] | several | - | G_XCG94140__46__1 [XCG94140.1] | -
1,4-alpha-D-glucan transport via ABC system (periplasm) | 1,4-alpha-D-glucan [periplasm] + ATP [cytoplasm] + H2O [cytoplasm] → H+ [cytoplasm] + ADP [cytoplasm] + Phosphate [cytoplasm] + 1,4-alpha-D-glucan [cytoplasm] | several | - | G_XCG93818__46__1 [XCG93818.1] and G_XCG93820__46__1 [XCG93820.1] | -
Sn-Glycerol 3-phosphate transport via ABC system (periplasm) | ATP [cytoplasm] + H2O [cytoplasm] + Glycerol 3-phosphate [periplasm] → H+ [cytoplasm] + Glycerol 3-phosphate [cytoplasm] + ADP [cytoplasm] + Phosphate [cytoplasm] | several | 3.6.3.20 | G_XCG93821__46__1 [XCG93821.1] and G_XCG93818__46__1 [XCG93818.1] and G_XCG93819__46__1 [XCG93819.1] and G_XCG93820__46__1 [XCG93820.1] | -
Sn-glycerol-3-phosphoglycerol transport via ABC system (periplasm) | ATP [cytoplasm] + H2O [cytoplasm] + Glycerophosphoglycerol [periplasm] → Glycerophosphoglycerol [cytoplasm] + H+ [cytoplasm] + ADP [cytoplasm] + Phosphate [cytoplasm] | several | - | G_XCG93821__46__1 [XCG93821.1] and G_XCG93818__46__1 [XCG93818.1] and G_XCG93819__46__1 [XCG93819.1] and G_XCG93820__46__1 [XCG93820.1] | -
Sn-glycerol-3-phosphoethanolamine transport via ABC system (periplasm) | ATP [cytoplasm] + H2O [cytoplasm] + Sn-Glycero-3-phospho-1-inositol [periplasm] → H+ [cytoplasm] + ADP [cytoplasm] + Phosphate [cytoplasm] + Sn-Glycero-3-phospho-1-inositol [cytoplasm] | several | - | G_XCG93821__46__1 [XCG93821.1] and G_XCG93818__46__1 [XCG93818.1] and G_XCG93819__46__1 [XCG93819.1] and G_XCG93820__46__1 [XCG93820.1] | -
Sn-glycerol-3-phosphoserine transport via ABC system (periplasm) | ATP [cytoplasm] + H2O [cytoplasm] + Glycerophosphoserine [periplasm] → Glycerophosphoserine [cytoplasm] + H+ [cytoplasm] + ADP [cytoplasm] + Phosphate [cytoplasm] | several | - | G_XCG93821__46__1 [XCG93821.1] and G_XCG93818__46__1 [XCG93818.1] and G_XCG93819__46__1 [XCG93819.1] and G_XCG93820__46__1 [XCG93820.1] | -
Sn-Glycerol 2-phosphate transport via ABC system (periplasm) | ATP [cytoplasm] + Glycerol 2-phosphate [periplasm] + H2O [cytoplasm] → H+ [cytoplasm] + ADP [cytoplasm] + Phosphate [cytoplasm] + Glycerol 2-phosphate [cytoplasm] | several | - | G_XCG93821__46__1 [XCG93821.1] and G_XCG93818__46__1 [XCG93818.1] and G_XCG93819__46__1 [XCG93819.1] and G_XCG93820__46__1 [XCG93820.1] | -
Methylpshophonic acid abc transporter | Methylphosphonic acid [periplasm] + ATP [cytoplasm] + H2O [cytoplasm] → H+ [cytoplasm] + Methylphosphonic acid [cytoplasm] + ADP [cytoplasm] + Phosphate [cytoplasm] | several | - | G_XCG90020__46__1 [XCG90020.1] and G_XCG90022__46__1 [XCG90022.1] and (G_XCG90021__46__1 [XCG90021.1] or G_XCG90021__46__1 [XCG90021.1]) | -
F- efflux transport | Fluoride [cytoplasm] → Fluoride [periplasm] | several | - | G_XCG93121__46__1 [XCG93121.1] | -
L-aspartate transport via ABC system (periplasm) | ATP [cytoplasm] + L-Aspartate [periplasm] + H2O [cytoplasm] → H+ [cytoplasm] + L-Aspartate [cytoplasm] + ADP [cytoplasm] + Phosphate [cytoplasm] | several | 3.6.3.21 | (G_XCG91163__46__1 [XCG91163.1] or G_XCG91761__46__1 [XCG91761.1] or G_XCG88434__46__1 [XCG88434.1]) and (G_XCG91161__46__1 [XCG91161.1] or G_XCG91759__46__1 [XCG91759.1] or G_XCG88325__46__1 [XCG88325.1] or G_XCG89991__46__1 [XCG89991.1] or G_XCG90626__46__1 [XCG90626.1] or G_XCG90814__46__1 [XCG90814.1]) and (G_XCG91162__46__1 [XCG91162.1] or G_XCG91760__46__1 [XCG91760.1] or G_XCG91842__46__1 [XCG91842.1] or G_XCG94023__46__1 [XCG94023.1]) and G_XCG91164__46__1 [XCG91164.1] | -
L-aspartate uptake via facillitated diffusion | L-Aspartate [periplasm] ⇌ L-Aspartate [cytoplasm] | several | - | G_XCG89733__46__1 [XCG89733.1] | -
L-glutamate transport via ABC system (periplasm) | ATP [cytoplasm] + H2O [cytoplasm] + L-Glutamate [periplasm] → H+ [cytoplasm] + ADP [cytoplasm] + Phosphate [cytoplasm] + L-Glutamate [cytoplasm] | several | 3.6.3.21 | G_XCG91163__46__1 [XCG91163.1] and G_XCG91161__46__1 [XCG91161.1] and G_XCG91162__46__1 [XCG91162.1] and G_XCG91164__46__1 [XCG91164.1] | -
L-histidine transport via ABC system (periplasm) | L-Histidine [periplasm] + ATP [cytoplasm] + H2O [cytoplasm] → H+ [cytoplasm] + ADP [cytoplasm] + Phosphate [cytoplasm] + L-Histidine [cytoplasm] | several | 3.6.3.21 | (G_XCG88937__46__1 [XCG88937.1] and G_XCG94249__46__1 [XCG94249.1]) or G_XCG90171__46__1 [XCG90171.1] or G_XCG90172__46__1 [XCG90172.1] | -
Deoxyinosine transport in via proton symport (periplasm) | Deoxyinosine [periplasm] + H+ [periplasm] → H+ [cytoplasm] + Deoxyinosine [cytoplasm] | several | - | G_XCG89086__46__1 [XCG89086.1] | -

Subsystem: Transport, Inner Membrane